One subsystem of Path2Models BMID000000141878, a genome-scale metabolic model of Vibrio cholerae serotype O1 (strain ATCC 39541 / Ogawa 395 / O395): 2 reactions and 2 genes.
The model assigns no subsystems; reactions are grouped by the KEGG pathway of their KEGG reaction, so a group may be only a fragment of its pathway. Arrows are two-way because the pipeline did not curate directions.

reaction | equation | compartment | EC | gene rule | PMID
FMNH2:NAD+ oxidoreductase | 2 H(+) + NADH(2-) + flavin mononucleotide ⇌ FMNH2 + NAD(+) | intracellular | 1.5.1.-, 1.5.1.29, 1.5.1.39, 1.5.1.41, 1.5.1.42 | VC0395_A2704 | -
FMNH2:NADP+ oxidoreductase | 2 H(+) + flavin mononucleotide + NADPH ⇌ FMNH2 + NADP(+) | intracellular | 1.5.1.-, 1.5.1.29, 1.5.1.38, 1.5.1.39 | VC0395_A2704 or MetaCyc_GI4W_2727_MONOMER | -

Subsystem: Butirosin and neomycin biosynthesis